Carbon metabolism - Lacipirellula parvula
KEGG pathway lpav01200
Organism: Lacipirellula parvula (Prokaryotes > Bacteria > Planctomycetota > Lacipirellula)
Projected from a reference pathway through KEGG orthologs, so not all of it need apply to this organism.
Class: Pathway map

[Pentose phosphate pathway (Pentose phosphate cycle) (module M00004, complete in this genome)]
1) beta-D-Glucose 6-phosphate => D-Glucono-1,5-lactone 6-phosphate. beta-D-Glucose 6-phosphate + NADP+ <=> D-Glucono-1,5-lactone 6-phosphate + NADPH + H+ (R02736, EC 1.1.1.363, 1.1.1.49). Catalysed by glucose-6-phosphate 1-dehydrogenase: PLANPX_4602. Alternatively: beta-D-Glucose 6-phosphate + NAD+ <=> D-Glucono-1,5-lactone 6-phosphate + NADH + H+ (R10907, EC 1.1.1.363). Catalysed by glucose-6-phosphate 1-dehydrogenase: PLANPX_4602.
2) D-Glucono-1,5-lactone 6-phosphate => 6-Phospho-D-gluconate. D-Glucono-1,5-lactone 6-phosphate + H2O <=> 6-Phospho-D-gluconate (R02035, EC 3.1.1.31). Catalysed by 6-phosphogluconolactonase: PLANPX_3505.
3) 6-Phospho-D-gluconate => D-Ribulose 5-phosphate. 6-Phospho-D-gluconate + NADP+ <=> D-Ribulose 5-phosphate + CO2 + NADPH + H+ (R01528, EC 1.1.1.44). Catalysed by 6-phosphogluconate dehydrogenase: PLANPX_4601. Alternatively: 6-Phospho-D-gluconate + NAD+ <=> D-Ribulose 5-phosphate + CO2 + NADH + H+ (R10221, EC 1.1.1.343). Catalysed by 6-phosphogluconate dehydrogenase: PLANPX_4601.
4) D-Ribulose 5-phosphate <=> D-Xylulose 5-phosphate (R01529, EC 5.1.3.1). Catalysed by ribulose-phosphate 3-epimerase: PLANPX_0302, PLANPX_2510.
5) From the product of step 3: D-Ribulose 5-phosphate <=> D-Ribose 5-phosphate. D-Ribose 5-phosphate <=> D-Ribulose 5-phosphate (R01056, EC 5.3.1.6). Catalysed by ribose 5-phosphate isomerase B: PLANPX_1526, PLANPX_1665.
6) D-Ribose 5-phosphate + D-Xylulose 5-phosphate <=> Sedoheptulose 7-phosphate + D-Glyceraldehyde 3-phosphate. Sedoheptulose 7-phosphate + D-Glyceraldehyde 3-phosphate <=> D-Ribose 5-phosphate + D-Xylulose 5-phosphate (R01641, EC 2.2.1.1). Catalysed by transketolase: PLANPX_3093, PLANPX_3935.
7) Sedoheptulose 7-phosphate + D-Glyceraldehyde 3-phosphate <=> D-Erythrose 4-phosphate + D-Fructose 6-phosphate (R08575, EC 2.2.1.2). Catalysed by transaldolase: PLANPX_1041.
8) D-Erythrose 4-phosphate + D-Xylulose 5-phosphate <=> D-Fructose 6-phosphate + D-Glyceraldehyde 3-phosphate. D-Fructose 6-phosphate + D-Glyceraldehyde 3-phosphate <=> D-Erythrose 4-phosphate + D-Xylulose 5-phosphate (R01067, EC 2.2.1.1). Catalysed by transketolase: PLANPX_3093, PLANPX_3935.
9) D-Fructose 6-phosphate <=> alpha-D-Glucose 6-phosphate. alpha-D-Glucose 6-phosphate <=> D-Fructose 6-phosphate (R13199, EC 5.3.1.9). Catalysed by glucose-6-phosphate isomerase: PLANPX_5560.
10) alpha-D-Glucose 6-phosphate <=> beta-D-Glucose 6-phosphate (R02739, EC 5.3.1.9). Catalysed by glucose-6-phosphate isomerase: PLANPX_5560.

[Glycolysis (Embden-Meyerhof pathway), glucose => pyruvate (module M00001, complete in this genome)]
1) alpha-D-Glucose => alpha-D-Glucose 6-phosphate. ATP + alpha-D-Glucose <=> ADP + alpha-D-Glucose 6-phosphate (R01786, EC 2.7.1.2). Catalysed by glucokinase: PLANPX_0587, PLANPX_2179. Alternatively: Polyphosphate + alpha-D-Glucose <=> Polyphosphate + alpha-D-Glucose 6-phosphate (R02189, EC 2.7.1.63). Catalysed by polyphosphate glucokinase: PLANPX_1881.
2) alpha-D-Glucose 6-phosphate <=> D-Fructose 6-phosphate. Reaction R13199 (PLANPX_5560), as in step 9 of module M00004.
3) D-Fructose 6-phosphate => D-Fructose 1,6-bisphosphate. ATP + D-Fructose 6-phosphate <=> ADP + D-Fructose 1,6-bisphosphate (R00756, EC 2.7.1.11). Catalysed by 6-phosphofructokinase 1: PLANPX_0149; ATP-dependent phosphofructokinase / diphosphate-dependent phosphofructokinase: PLANPX_1431, PLANPX_4610.
4) D-Fructose 1,6-bisphosphate <=> Glycerone phosphate + D-Glyceraldehyde 3-phosphate (R01068, EC 4.1.2.13). Catalysed by fructose-bisphosphate aldolase, class II: PLANPX_5985.
5) Glycerone phosphate <=> D-Glyceraldehyde 3-phosphate. D-Glyceraldehyde 3-phosphate <=> Glycerone phosphate (R01015, EC 5.3.1.1). Catalysed by triosephosphate isomerase (TIM): PLANPX_2087.
6) D-Glyceraldehyde 3-phosphate <=> 3-Phospho-D-glyceroyl phosphate. D-Glyceraldehyde 3-phosphate + Orthophosphate + NAD+ <=> 3-Phospho-D-glyceroyl phosphate + NADH + H+ (R01061, EC 1.2.1.12). Catalysed by glyceraldehyde 3-phosphate dehydrogenase (phosphorylating): PLANPX_1071.
7) 3-Phospho-D-glyceroyl phosphate <=> 3-Phospho-D-glycerate. ATP + 3-Phospho-D-glycerate <=> ADP + 3-Phospho-D-glyceroyl phosphate (R01512, EC 2.7.2.3). Catalysed by phosphoglycerate kinase: PLANPX_1455.
8) 3-Phospho-D-glycerate <=> 2-Phospho-D-glycerate. 2-Phospho-D-glycerate <=> 3-Phospho-D-glycerate (R01518, EC 5.4.2.12). Catalysed by 2,3-bisphosphoglycerate-independent phosphoglycerate mutase: PLANPX_1285, PLANPX_5561.
9) 2-Phospho-D-glycerate <=> Phosphoenolpyruvate. 2-Phospho-D-glycerate <=> Phosphoenolpyruvate + H2O (R00658, EC 4.2.1.11). Catalysed by enolase 1/2/3: PLANPX_4698.
10) Phosphoenolpyruvate => Pyruvate. ATP + Pyruvate <=> ADP + Phosphoenolpyruvate (R00200, EC 2.7.1.40). Catalysed by pyruvate kinase: PLANPX_3717.

[Citrate cycle (TCA cycle, Krebs cycle) (module M00009, complete in this genome)]
1) Acetyl-CoA + Oxaloacetate <=> Citrate. Citrate + CoA <=> Acetyl-CoA + H2O + Oxaloacetate (R00351, EC 2.3.3.1, 2.3.3.5). Catalysed by citrate synthase: PLANPX_0561; 2-methylcitrate synthase: PLANPX_5542.
2) Citrate => Isocitrate. Citrate <=> cis-Aconitate + H2O (R01325, EC 4.2.1.3). Catalysed by aconitate hydratase: PLANPX_4495. Then: Isocitrate <=> cis-Aconitate + H2O (R01900, EC 4.2.1.3). Catalysed by aconitate hydratase: PLANPX_4495. Alternatively: Citrate <=> Isocitrate (R01324, EC 4.2.1.3). Catalysed by aconitate hydratase: PLANPX_4495.
3) Isocitrate => 2-Oxoglutarate. Isocitrate + NADP+ <=> Oxalosuccinate + NADPH + H+ (R01899, EC 1.1.1.42). Catalysed by isocitrate dehydrogenase: PLANPX_1939. Then: Oxalosuccinate <=> 2-Oxoglutarate + CO2 (R00268, EC 1.1.1.42). Catalysed by isocitrate dehydrogenase: PLANPX_1939. Alternatively: Isocitrate + NADP+ <=> 2-Oxoglutarate + CO2 + NADPH + H+ (R00267, EC 1.1.1.42). Catalysed by isocitrate dehydrogenase: PLANPX_1939.
4) 2-Oxoglutarate + Enzyme N6-(lipoyl)lysine => [Dihydrolipoyllysine-residue succinyltransferase] S-succinyldihydrolipoyllysine. 2-Oxoglutarate + Thiamin diphosphate <=> 3-Carboxy-1-hydroxypropyl-ThPP + CO2 (R00621, EC 1.2.4.2). Catalysed by 2-oxoglutarate dehydrogenase E1 component: PLANPX_4513. Then: 3-Carboxy-1-hydroxypropyl-ThPP + Enzyme N6-(lipoyl)lysine <=> [Dihydrolipoyllysine-residue succinyltransferase] S-succinyldihydrolipoyllysine + Thiamin diphosphate (R03316, EC 1.2.4.2). Catalysed by 2-oxoglutarate dehydrogenase E1 component: PLANPX_4513. Alternatively: 2-Oxoglutarate + Enzyme N6-(lipoyl)lysine <=> [Dihydrolipoyllysine-residue succinyltransferase] S-succinyldihydrolipoyllysine + CO2 (R01700, EC 1.2.4.2). Catalysed by 2-oxoglutarate dehydrogenase E1 component: PLANPX_4513.
5) [Dihydrolipoyllysine-residue succinyltransferase] S-succinyldihydrolipoyllysine => Succinyl-CoA + Enzyme N6-(dihydrolipoyl)lysine. Succinyl-CoA + Enzyme N6-(dihydrolipoyl)lysine <=> CoA + [Dihydrolipoyllysine-residue succinyltransferase] S-succinyldihydrolipoyllysine (R02570, EC 2.3.1.61). Catalysed by 2-oxoglutarate dehydrogenase E2 component (dihydrolipoamide succinyltransferase): PLANPX_4512.
6) Enzyme N6-(dihydrolipoyl)lysine => Enzyme N6-(lipoyl)lysine. Enzyme N6-(dihydrolipoyl)lysine + NAD+ <=> Enzyme N6-(lipoyl)lysine + NADH + H+ (R07618, EC 1.8.1.4). Catalysed by dihydrolipoyl dehydrogenase: PLANPX_5953.
- Alternative to steps 4-5: 2-Oxoglutarate <=> Succinyl-CoA. 2 Reduced ferredoxin + Succinyl-CoA + CO2 + 2 H+ <=> 2 Oxidized ferredoxin + 2-Oxoglutarate + CoA (R01197, EC 1.2.7.11, 1.2.7.3). Catalysed by 2-oxoglutarate/2-oxoacid ferredoxin oxidoreductase subunit alpha: PLANPX_0011; 2-oxoglutarate/2-oxoacid ferredoxin oxidoreductase subunit beta: PLANPX_0010.
7) Succinyl-CoA <=> Succinate. ATP + Succinate + CoA <=> ADP + Orthophosphate + Succinyl-CoA (R00405, EC 6.2.1.5). Catalysed by succinyl-CoA synthetase alpha subunit: PLANPX_2631; succinyl-CoA synthetase beta subunit: PLANPX_2630.
8) Succinate <=> Fumarate. Quinone + Succinate <=> Hydroquinone + Fumarate (R02164, EC 1.3.5.1). Catalysed by succinate dehydrogenase flavoprotein subunit: PLANPX_0247; succinate dehydrogenase iron-sulfur subunit: PLANPX_0244; succinate dehydrogenase cytochrome b subunit: PLANPX_0248.
9) Fumarate <=> (S)-Malate. (S)-Malate <=> Fumarate + H2O (R01082, EC 4.2.1.2). Catalysed by fumarate hydratase, class II: PLANPX_0284, PLANPX_2434.
10) (S)-Malate <=> Oxaloacetate. (S)-Malate + NAD+ <=> Oxaloacetate + NADH + H+ (R00342, EC 1.1.1.37). Catalysed by malate dehydrogenase: PLANPX_3638.

[Methylcitrate cycle (module M00982, complete in this genome)]
1) Oxaloacetate + Propanoyl-CoA <=> 2-Methylcitrate. 2-Methylcitrate + CoA <=> Propanoyl-CoA + Oxaloacetate + H2O (R00931, EC 2.3.3.5). Catalysed by 2-methylcitrate synthase: PLANPX_5542.
2) 2-Methylcitrate => 2-Methyl-trans-aconitate. Reaction R11263. No gene is listed for this step.
3) 2-Methyl-trans-aconitate => (Z)-But-2-ene-1,2,3-tricarboxylate. Reaction R11264. No gene is listed for this step.
- Alternative to steps 2-3: 2-Methylcitrate => (Z)-But-2-ene-1,2,3-tricarboxylate. 2-Methylcitrate <=> (Z)-But-2-ene-1,2,3-tricarboxylate + H2O (R04424, EC 4.2.1.79). Catalysed by 2-methylcitrate dehydratase: PLANPX_5543.
4) (Z)-But-2-ene-1,2,3-tricarboxylate <=> (2S,3R)-3-Hydroxybutane-1,2,3-tricarboxylate. (2S,3R)-3-Hydroxybutane-1,2,3-tricarboxylate <=> (Z)-But-2-ene-1,2,3-tricarboxylate + H2O (R04425, EC 4.2.1.99). Catalysed by aconitate hydratase A / 2-methylisocitrate dehydratase: PLANPX_4495.
5) (2S,3R)-3-Hydroxybutane-1,2,3-tricarboxylate <=> Succinate. (2S,3R)-3-Hydroxybutane-1,2,3-tricarboxylate <=> Pyruvate + Succinate (R00409, EC 4.1.3.30). Catalysed by methylisocitrate lyase: PLANPX_5541.
6) Succinate <=> Fumarate. Reaction R02164 (PLANPX_0247, PLANPX_0244, PLANPX_0248), as in step 8 of module M00009.
7) Fumarate <=> (S)-Malate. Reaction R01082 (PLANPX_0284, PLANPX_2434), as in step 9 of module M00009.
8) (S)-Malate <=> Oxaloacetate. Reaction R00342 (PLANPX_3638), as in step 10 of module M00009.

[Glycine cleavage system (module M00621, complete in this genome)]
1) Glycine + Lipoylprotein <=> [Protein]-S8-aminomethyldihydrolipoyllysine + CO2 (R03425, EC 1.4.4.2). Catalysed by glycine cleavage system P protein (glycine dehydrogenase) subunit 1: PLANPX_5096; glycine cleavage system P protein (glycine dehydrogenase) subunit 2: PLANPX_5097.
2) [Protein]-S8-aminomethyldihydrolipoyllysine + Tetrahydrofolate <=> Dihydrolipoylprotein + 5,10-Methylenetetrahydrofolate + Ammonia (R04125, EC 2.1.2.10). Catalysed by glycine cleavage system T protein (aminomethyltransferase): PLANPX_5093.
3) Dihydrolipoylprotein => Lipoylprotein. Dihydrolipoylprotein + NAD+ <=> Lipoylprotein + NADH + H+ (R03815, EC 1.8.1.4). Catalysed by dihydrolipoyl dehydrogenase: PLANPX_5953.
4) From the substrate of step 2: Glycine + Tetrahydrofolate => Ammonia + 5,10-Methylenetetrahydrofolate. Glycine + Tetrahydrofolate + NAD+ <=> 5,10-Methylenetetrahydrofolate + Ammonia + CO2 + NADH + H+ (R01221, EC 1.4.1.27). Catalysed by glycine cleavage system P protein (glycine dehydrogenase) subunit 1: PLANPX_5096; glycine cleavage system P protein (glycine dehydrogenase) subunit 2: PLANPX_5097; dihydrolipoyl dehydrogenase: PLANPX_5953; glycine cleavage system T protein (aminomethyltransferase): PLANPX_5093; glycine cleavage system H protein: PLANPX_5094.

[Cysteine biosynthesis, serine => cysteine (module M00021, complete in this genome)]
1) L-Serine => O-Acetyl-L-serine. L-Serine + Acetyl-CoA <=> O-Acetyl-L-serine + CoA (R00586, EC 2.3.1.30). Catalysed by serine O-acetyltransferase: PLANPX_1538, PLANPX_3704.
2) O-Acetyl-L-serine + Hydrogen sulfide => L-Cysteine. O-Acetyl-L-serine + Hydrogen sulfide <=> L-Cysteine + Acetate (R00897, EC 2.5.1.47). Catalysed by cysteine synthase: PLANPX_2733.

[Reductive pentose phosphate cycle (Calvin cycle) (module M00165, partly present)]
1) CO2 + D-Ribulose 1,5-bisphosphate => 3-Phospho-D-glycerate. Reaction R00024. No gene is listed for this step.
2) 3-Phospho-D-glycerate <=> 3-Phospho-D-glyceroyl phosphate. Reaction R01512 (PLANPX_1455), as in step 7 of module M00001.
3) 3-Phospho-D-glyceroyl phosphate <=> D-Glyceraldehyde 3-phosphate. Reaction R01061 (PLANPX_1071), as in step 6 of module M00001.
4) D-Glyceraldehyde 3-phosphate <=> Glycerone phosphate. Reaction R01015 (PLANPX_2087), as in step 5 of module M00001.
5) D-Glyceraldehyde 3-phosphate + Glycerone phosphate <=> D-Fructose 1,6-bisphosphate. Reaction R01068 (PLANPX_5985), as in step 4 of module M00001.
6) D-Fructose 1,6-bisphosphate => D-Fructose 6-phosphate. D-Fructose 1,6-bisphosphate + H2O <=> D-Fructose 6-phosphate + Orthophosphate (R00762, EC 3.1.3.11). Catalysed by fructose-1,6-bisphosphatase II: PLANPX_3311.
7) D-Fructose 6-phosphate + D-Glyceraldehyde 3-phosphate <=> D-Erythrose 4-phosphate + D-Xylulose 5-phosphate. Reaction R01067 (PLANPX_3093, PLANPX_3935), as in step 8 of module M00004.
8) D-Erythrose 4-phosphate + Glycerone phosphate => Sedoheptulose 1,7-bisphosphate. Sedoheptulose 1,7-bisphosphate <=> Glycerone phosphate + D-Erythrose 4-phosphate (R01829, EC 4.1.2.13). Catalysed by fructose-bisphosphate aldolase, class II: PLANPX_5985.
9) From the product of step 7: D-Erythrose 4-phosphate + D-Fructose 6-phosphate <=> Sedoheptulose 7-phosphate + D-Glyceraldehyde 3-phosphate. Reaction R08575 (PLANPX_1041), as in step 7 of module M00004.
10) From the product of step 8: Sedoheptulose 1,7-bisphosphate => Sedoheptulose 7-phosphate. Reaction R01845. No gene is listed for this step.
11) Sedoheptulose 7-phosphate + D-Glyceraldehyde 3-phosphate <=> D-Ribose 5-phosphate + D-Xylulose 5-phosphate. Reaction R01641 (PLANPX_3093, PLANPX_3935), as in step 6 of module M00004.
12) D-Ribose 5-phosphate <=> D-Ribulose 5-phosphate. Reaction R01056 (PLANPX_1526, PLANPX_1665), as in step 5 of module M00004.
13) From the product of step 11: D-Xylulose 5-phosphate <=> D-Ribulose 5-phosphate. Reaction R01529 (PLANPX_0302, PLANPX_2510), as in step 4 of module M00004.
14) D-Ribulose 5-phosphate => D-Ribulose 1,5-bisphosphate. Reaction R01523. No gene is listed for this step.

[Reductive citrate cycle (Arnon-Buchanan cycle) (module M00173, partly present)]
1) Acetyl-CoA <=> Pyruvate. 2 Reduced ferredoxin + Acetyl-CoA + CO2 + 2 H+ <=> 2 Oxidized ferredoxin + Pyruvate + CoA (R01196, EC 1.2.7.11). Catalysed by 2-oxoglutarate/2-oxoacid ferredoxin oxidoreductase subunit alpha: PLANPX_0011; 2-oxoglutarate/2-oxoacid ferredoxin oxidoreductase subunit beta: PLANPX_0010.
2) Pyruvate => Phosphoenolpyruvate. ATP + Pyruvate + Orthophosphate <=> AMP + Phosphoenolpyruvate + Diphosphate (R00206, EC 2.7.9.1). Catalysed by pyruvate, orthophosphate dikinase: PLANPX_1312.
3) Phosphoenolpyruvate => Oxaloacetate. Orthophosphate + Oxaloacetate <=> H2O + Phosphoenolpyruvate + CO2 (R00345, EC 4.1.1.31). Catalysed by phosphoenolpyruvate carboxylase: PLANPX_1679.
- Alternative to steps 2-3: Pyruvate => Oxaloacetate. ATP + Pyruvate + HCO3- <=> ADP + Orthophosphate + Oxaloacetate (R00344, EC 6.4.1.1). Catalysed by pyruvate carboxylase: PLANPX_1528.
4) Oxaloacetate <=> (S)-Malate. Reaction R00342 (PLANPX_3638), as in step 10 of module M00009.
5) (S)-Malate <=> Fumarate. Reaction R01082 (PLANPX_0284, PLANPX_2434), as in step 9 of module M00009.
6) Fumarate <=> Succinate. Reaction R02164 (PLANPX_0247, PLANPX_0244, PLANPX_0248), as in step 8 of module M00009.
7) Succinate <=> Succinyl-CoA. Reaction R00405 (PLANPX_2631, PLANPX_2630), as in step 7 of module M00009.
8) Succinyl-CoA <=> 2-Oxoglutarate. Reaction R01197 (PLANPX_0011, PLANPX_0010), as in the alternative to steps 4-5 of module M00009.
9) 2-Oxoglutarate <=> Isocitrate. Reaction R00267 (PLANPX_1939), as in step 3 of module M00009.
10) Isocitrate => cis-Aconitate. Reaction R01900 (PLANPX_4495), as in step 2 of module M00009.
11) cis-Aconitate => Citrate. Reaction R01325 (PLANPX_4495), as in step 2 of module M00009.
12) Citrate => (3S)-Citryl-CoA. Reaction R01322. No gene is listed for this step.
13) (3S)-Citryl-CoA => Oxaloacetate + Acetyl-CoA. Reaction R00354. No gene is listed for this step.

[Formaldehyde assimilation, serine pathway (module M00346, partly present)]
1) Glycine => L-Serine. 5,10-Methylenetetrahydrofolate + Glycine + H2O <=> Tetrahydrofolate + L-Serine (R00945, EC 2.1.2.1). Catalysed by glycine hydroxymethyltransferase: PLANPX_5617.
2) L-Serine => Hydroxypyruvate. L-Serine + Glyoxylate <=> Hydroxypyruvate + Glycine (R00588, EC 2.6.1.45). Catalysed by alanine-glyoxylate transaminase / serine-glyoxylate transaminase / serine-pyruvate transaminase: PLANPX_1429.
3) Hydroxypyruvate => D-Glycerate. Reaction R01388. No gene is listed for this step.
4) D-Glycerate => 2-Phospho-D-glycerate. D-Glycerate + ATP <=> 2-Phospho-D-glycerate + ADP (R08572, EC 2.7.1.165). Catalysed by glycerate 2-kinase: PLANPX_1745.
5) 2-Phospho-D-glycerate <=> Phosphoenolpyruvate. Reaction R00658 (PLANPX_4698), as in step 9 of module M00001.
6) Phosphoenolpyruvate => Oxaloacetate. Reaction R00345 (PLANPX_1679), as in step 3 of module M00173.
7) Oxaloacetate <=> (S)-Malate. Reaction R00342 (PLANPX_3638), as in step 10 of module M00009.
8) (S)-Malate => L-Malyl-CoA. Reaction R01256. No gene is listed for this step.
9) L-Malyl-CoA <=> Glyoxylate. Reaction R00473. No gene is listed for this step.
10) Glyoxylate => Glycine. Reaction R00588 (PLANPX_1429), as in step 2 of module M00346.

[Semi-phosphorylative Entner-Doudoroff pathway, gluconate => glycerate-3P (module M00308, partly present)]
1) D-Gluconic acid => 2-Dehydro-3-deoxy-D-gluconate. Reaction R01538. No gene is listed for this step.
2) 2-Dehydro-3-deoxy-D-gluconate => 2-Dehydro-3-deoxy-6-phospho-D-gluconate. ATP + 2-Dehydro-3-deoxy-D-gluconate <=> ADP + 2-Dehydro-3-deoxy-6-phospho-D-gluconate (R01541, EC 2.7.1.45). Catalysed by 2-dehydro-3-deoxygluconokinase: PLANPX_3339, PLANPX_4254, PLANPX_4443, PLANPX_4791.
3) 2-Dehydro-3-deoxy-6-phospho-D-gluconate <=> D-Glyceraldehyde 3-phosphate + Pyruvate (R05605, EC 4.1.2.14). Catalysed by 2-dehydro-3-deoxyphosphogluconate aldolase / (4S)-4-hydroxy-2-oxoglutarate aldolase: PLANPX_3345, PLANPX_5118.
4) D-Glyceraldehyde 3-phosphate <=> 3-Phospho-D-glyceroyl phosphate. Reaction R01061 (PLANPX_1071), as in step 6 of module M00001.
5) 3-Phospho-D-glyceroyl phosphate <=> 3-Phospho-D-glycerate. Reaction R01512 (PLANPX_1455), as in step 7 of module M00001.

[Serine biosynthesis, glycerate-3P => serine (module M00020, partly present)]
1) 3-Phospho-D-glycerate => 3-Phosphonooxypyruvate. 3-Phospho-D-glycerate + NAD+ <=> 3-Phosphonooxypyruvate + NADH + H+ (R01513, EC 1.1.1.95). Catalysed by D-3-phosphoglycerate dehydrogenase / 2-oxoglutarate reductase: PLANPX_1019, PLANPX_3332, PLANPX_4483.
2) 3-Phosphonooxypyruvate => O-Phospho-L-serine. O-Phospho-L-serine + 2-Oxoglutarate <=> 3-Phosphonooxypyruvate + L-Glutamate (R04173, EC 2.6.1.52). Catalysed by phosphoserine aminotransferase: PLANPX_4482.
3) O-Phospho-L-serine => L-Serine. Reaction R00582. No gene is listed for this step.

[Further reactions]
- Acetyl-CoA => Malonyl-CoA. ATP + Acetyl-CoA + HCO3- <=> ADP + Orthophosphate + Malonyl-CoA (R00742, EC 6.4.1.2). Catalysed by acetyl-CoA carboxylase, biotin carboxylase subunit: PLANPX_4611; acetyl-CoA carboxylase biotin carboxyl carrier protein: PLANPX_4612.
- 3-Hydroxypropionyl-CoA => Propenoyl-CoA. 3-Hydroxypropionyl-CoA <=> Propenoyl-CoA + H2O (R03045, EC 4.2.1.17). Catalysed by 3-hydroxyacyl-CoA dehydrogenase / enoyl-CoA hydratase / 3-hydroxybutyryl-CoA epimerase / enoyl-CoA isomerase: PLANPX_6167.
- Crotonoyl-CoA <=> (S)-3-Hydroxybutanoyl-CoA. (S)-3-Hydroxybutanoyl-CoA <=> Crotonoyl-CoA + H2O (R03026, EC 4.2.1.17). Catalysed by 3-hydroxyacyl-CoA dehydrogenase / enoyl-CoA hydratase / 3-hydroxybutyryl-CoA epimerase / enoyl-CoA isomerase: PLANPX_6167.
- (S)-3-Hydroxybutanoyl-CoA <=> Acetoacetyl-CoA. (S)-3-Hydroxybutanoyl-CoA + NAD+ <=> Acetoacetyl-CoA + NADH + H+ (R01975, EC 1.1.1.35). Catalysed by 3-hydroxyacyl-CoA dehydrogenase / enoyl-CoA hydratase / 3-hydroxybutyryl-CoA epimerase / enoyl-CoA isomerase: PLANPX_6167.
- Hydrogen peroxide => Oxygen. 2 Hydrogen peroxide <=> Oxygen + 2 H2O (R00009, EC 1.11.1.6). Catalysed by catalase: PLANPX_4774.
- Glyoxylate + L-Glutamate => 2-Oxoglutarate + Glycine. Glycine + 2-Oxoglutarate <=> Glyoxylate + L-Glutamate (R00372, EC 2.6.1.44). Catalysed by alanine-glyoxylate transaminase / (R)-3-amino-2-methylpropionate-pyruvate transaminase: PLANPX_2066; alanine-glyoxylate transaminase / serine-glyoxylate transaminase / serine-pyruvate transaminase: PLANPX_1429.
- Glyoxylate => Glycine. L-Alanine + Glyoxylate <=> Pyruvate + Glycine (R00369, EC 2.6.1.44). Catalysed by alanine-glyoxylate transaminase / (R)-3-amino-2-methylpropionate-pyruvate transaminase: PLANPX_2066; alanine-glyoxylate transaminase / serine-glyoxylate transaminase / serine-pyruvate transaminase: PLANPX_1429.
- (S)-Malate <=> Pyruvate. (S)-Malate + NAD+ <=> Pyruvate + CO2 + NADH + H+ (R00214, EC 1.1.1.38). Catalysed by malate dehydrogenase (oxaloacetate-decarboxylating): PLANPX_2433.
- CO2 <=> Formylmethanofuran. Formylmethanofuran + 2 Oxidized ferredoxin + H2O <=> Methanofuran + 2 Reduced ferredoxin + CO2 + 2 H+ (R03015, EC 1.2.7.12). Catalysed by formylmethanofuran dehydrogenase subunit A: PLANPX_5112; formylmethanofuran dehydrogenase subunit B: PLANPX_5107; formylmethanofuran dehydrogenase subunit C: PLANPX_5114.
- Formylmethanofuran => 5-Formyl-5,6,7,8-tetrahydromethanopterin. Formylmethanofuran + 5,6,7,8-Tetrahydromethanopterin <=> Methanofuran + 5-Formyl-5,6,7,8-tetrahydromethanopterin (R03390, EC 2.3.1.101). Catalysed by formylmethanofuran--tetrahydromethanopterin N-formyltransferase: PLANPX_0512.
- 5-Formyl-5,6,7,8-tetrahydromethanopterin <=> 5,10-Methenyltetrahydromethanopterin. 5,10-Methenyltetrahydromethanopterin + H2O <=> 5-Formyl-5,6,7,8-tetrahydromethanopterin + H+ (R03464, EC 3.5.4.27). Catalysed by methenyltetrahydromethanopterin cyclohydrolase: PLANPX_1003.
- Acetate <=> Acetyl phosphate. ATP + Acetate <=> ADP + Acetyl phosphate (R00315, EC 2.7.2.1). Catalysed by acetate kinase: PLANPX_1908, PLANPX_3051, PLANPX_3874.
- Acetate => Acetyl-CoA. ATP + Acetate + CoA <=> AMP + Diphosphate + Acetyl-CoA (R00235, EC 6.2.1.1). Catalysed by acetyl-CoA synthetase: PLANPX_1426.
- 10-Formyltetrahydrofolate => 5,10-Methenyltetrahydrofolate. 5,10-Methenyltetrahydrofolate + H2O <=> 10-Formyltetrahydrofolate + H+ (R01655, EC 3.5.4.9). Catalysed by methylenetetrahydrofolate dehydrogenase (NADP+) / methenyltetrahydrofolate cyclohydrolase: PLANPX_0026.
- 5,10-Methenyltetrahydrofolate => 5,10-Methylenetetrahydrofolate. 5,10-Methylenetetrahydrofolate + NADP+ <=> 5,10-Methenyltetrahydrofolate + NADPH (R01220, EC 1.5.1.5). Catalysed by methylenetetrahydrofolate dehydrogenase (NADP+) / methenyltetrahydrofolate cyclohydrolase: PLANPX_0026.
- 5,10-Methylenetetrahydrofolate => 5-Methyltetrahydrofolate. 5-Methyltetrahydrofolate + NAD+ <=> 5,10-Methylenetetrahydrofolate + NADH + H+ (R07168, EC 1.5.1.54). Catalysed by methylenetetrahydrofolate reductase (NADH): PLANPX_5122.
- 3-Oxopropanoate => Acetyl-CoA. 3-Oxopropanoate + CoA + NAD+ <=> Acetyl-CoA + CO2 + NADH + H+ (R00705, EC 1.2.1.18, 1.2.1.27). Catalysed by malonate-semialdehyde dehydrogenase (acetylating) / methylmalonate-semialdehyde dehydrogenase: PLANPX_2070.
- 3-Oxopropanoate => Acetyl-CoA. 3-Oxopropanoate + CoA + NADP+ <=> Acetyl-CoA + CO2 + NADPH + H+ (R00706, EC 1.2.1.18). Catalysed by malonate-semialdehyde dehydrogenase (acetylating) / methylmalonate-semialdehyde dehydrogenase: PLANPX_2070.
- D-Ribulose 5-phosphate + Formaldehyde <=> D-arabino-Hex-3-ulose 6-phosphate (R05338, EC 4.1.2.43). Catalysed by 3-hexulose-6-phosphate synthase: PLANPX_2556.
- D-Ribose 5-phosphate <=> 5-Phospho-alpha-D-ribose 1-diphosphate. ATP + D-Ribose 5-phosphate <=> AMP + 5-Phospho-alpha-D-ribose 1-diphosphate (R01049, EC 2.7.6.1). Catalysed by ribose-phosphate pyrophosphokinase: PLANPX_1399, PLANPX_5229.
- 2-Oxoglutarate <=> L-Glutamate. L-Glutamate + NADP+ + H2O <=> 2-Oxoglutarate + Ammonia + NADPH + H+ (R00248, EC 1.4.1.3). Catalysed by glutamate dehydrogenase (NAD(P)+): PLANPX_0858, PLANPX_3669.
- Pyruvate => Acetyl-CoA. Pyruvate + CoA + NAD+ <=> Acetyl-CoA + CO2 + NADH + H+ (R00209, EC 1.2.1.104). Catalysed by pyruvate dehydrogenase E1 component: PLANPX_5954; dihydrolipoyl dehydrogenase: PLANPX_5953; pyruvate dehydrogenase E2 component (dihydrolipoyllysine-residue acetyltransferase): PLANPX_3328, PLANPX_5956.
- (S)-3-Hydroxybutanoyl-CoA <=> Acetoacetyl-CoA. (S)-3-Hydroxybutanoyl-CoA + NADP+ <=> Acetoacetyl-CoA + NADPH + H+ (R01976, EC 1.1.1.157). Catalysed by 3-hydroxybutyryl-CoA dehydrogenase: PLANPX_2460.
- 2-Oxoglutarate => Succinyl-CoA. 2-Oxoglutarate + CoA + NAD+ <=> Succinyl-CoA + CO2 + NADH + H+ (R08549, EC 1.2.1.105). Catalysed by 2-oxoglutarate dehydrogenase E1 component: PLANPX_4513; dihydrolipoyl dehydrogenase: PLANPX_5953; 2-oxoglutarate dehydrogenase E2 component (dihydrolipoamide succinyltransferase): PLANPX_4512.
- alpha-D-Glucose 6-phosphate <=> beta-D-Fructose 6-phosphate (R02740, EC 5.3.1.9). Catalysed by glucose-6-phosphate isomerase: PLANPX_5560.
- L-Serine => Ammonia + Pyruvate. L-Serine <=> Pyruvate + Ammonia (R00220, EC 4.3.1.17, 4.3.1.19). Catalysed by L-serine dehydratase: PLANPX_0776; threonine dehydratase: PLANPX_0404.
- Formylmethanofuran => Formate. Formylmethanofuran + H2O <=> Formate + Methanofuran (R08060, EC 1.2.7.12). Catalysed by formylmethanofuran dehydrogenase subunit A: PLANPX_5112; formylmethanofuran dehydrogenase subunit B: PLANPX_5107; formylmethanofuran dehydrogenase subunit C: PLANPX_5114.
- Formate => CO2. Formate + NAD+ <=> H+ + CO2 + NADH (R00519, EC 1.17.1.9). Catalysed by formate dehydrogenase iron-sulfur subunit: PLANPX_5640.
- Formaldehyde => 5,10-Methylenetetrahydromethanopterin. 5,6,7,8-Tetrahydromethanopterin + Formaldehyde <=> 5,10-Methylenetetrahydromethanopterin + H2O (R08058, EC 4.2.1.147). Catalysed by 5,6,7,8-tetrahydromethanopterin hydro-lyase: PLANPX_0556.
- Links beta-D-Glucose and D-Glucono-1,5-lactone. beta-D-Glucose + NAD+ <=> D-Glucono-1,5-lactone + NADH + H+ (R01520, EC 1.1.1.47). Catalysed by glucose 1-dehydrogenase: PLANPX_3336, PLANPX_5454.
- D-Glucono-1,5-lactone => D-Gluconic acid. D-Glucono-1,5-lactone + H2O <=> D-Gluconic acid (R01519, EC 3.1.1.17). Catalysed by gluconolactonase: PLANPX_3312, PLANPX_5447.
- Links beta-D-Glucose and D-Glucono-1,5-lactone. beta-D-Glucose + NADP+ <=> D-Glucono-1,5-lactone + NADPH + H+ (R01521, EC 1.1.1.47). Catalysed by glucose 1-dehydrogenase: PLANPX_3336, PLANPX_5454.

[Modules complete in this genome]
- Cysteine biosynthesis, serine => cysteine (M00021)
- Citrate cycle, first carbon oxidation, oxaloacetate => 2-oxoglutarate (M00010)
- Citrate cycle, second carbon oxidation, 2-oxoglutarate => oxaloacetate (M00011)
- Glycolysis, core module involving three-carbon compounds (M00002)
- Pentose phosphate pathway (Pentose phosphate cycle) (M00004)
- PRPP biosynthesis, ribose-5P => PRPP (M00005)
- Pentose phosphate pathway, oxidative phase, glucose-6P => ribulose-5P (M00006)
- Glycolysis (Embden-Meyerhof pathway), glucose => pyruvate (M00001)
- Pentose phosphate pathway, non-oxidative phase, fructose-6P => ribose-5P (M00007)
- Citrate cycle (TCA cycle, Krebs cycle) (M00009)
- Glycine cleavage system (M00621)
- CAM (Crassulacean acid metabolism), dark (M00168)
- Pyruvate oxidation, pyruvate => acetyl-CoA (M00307)
- Methylcitrate cycle (M00982)
